One subsystem of rc_C_griseus (natJimenez/eukaryo_methods), a genome-scale metabolic model of an organism or community that the file does not name: 4 reactions and 6 genes.
The model file names no subsystems; reactions are grouped by the subsystem or pathway that their identifiers have in BiGG, VMH, KEGG or MetaCyc, so a group may be only a fragment of its pathway.

1. abscisic-aldehyde:oxygen oxidoreductase, EC 1.2.3.14
   (+)-cis-abscisic aldehyde + oxygen + H2O → 2-cis-abscisate + hydrogen peroxide + H+  (system)
   Genes: EGV99450.1 or EGW09293.1

2. abscisic acid 8'-hydroxylase
   2-cis-abscisate + oxygen + Red-NADPH-Hemoprotein-Reductases → 8'-hydroxyabscisate + Ox-NADPH-Hemoprotein-Reductases + H2O  (system)
   Genes: EGV98672.1 or EGW00374.1

3. abscisic acid glucose ester beta-glucosidase, EC 3.2.1.175
   beta-D-glucopyranosyl abscisate + H2O → 2-cis-abscisate + Glucopyranose + H+  (system)
   Genes: EGW00948.1
   Evidence: PMID 16990135, 17923167

4. apo-4'-lycopenal dehydrogenase, EC 1.2.1.82
   4'-apo-beta-carotenal + NAD+ + H2O → neurosporaxanthin + NADH + 2 H+  (system)
   Genes: EGW12364.1
   Evidence: PMID 18627463, 21749649

Genes: EGV98672.1, EGW00374.1, EGV99450.1, EGW09293.1, EGW00948.1, EGW12364.1

Subsystem: Carotenoid biosynthesis